Nucleotide interconversion in Escherichia coli O26 H11 str CVM10021
Subsystem of AGORA2 Escherichia coli O26 H11 str CVM10021, a genome-scale metabolic model of Escherichia coli O26 H11 str CVM10021, version 2.01. It holds 77 reactions and 48 genes.

reaction | equation | compartment | EC | gene rule | PMID
2,3-Cyclic UMP 3-nucleotidohydrolase | 2,3-cyclic UMP(1-) + H2O => 3-UMP(2-) + H+ | cytosol | 3.1.4.16 | BC55_RS06365 | -
2,3-Cyclic CMP 3-nucleotidohydrolase | 2,3-Cyclic CMP + H2O => 3-cmp + H+ | cytosol | 3.1.4.16 | BC55_RS06365 | -
2,3-Cyclic AMP 3-nucleotidohydrolase | 2,3-Cyclic AMP + H2O => 3-AMP(2-) + H+ | cytosol | 3.1.4.16 | BC55_RS06365 | -
2,3-Cyclic GMP 3-nucleotidohydrolase | 2,3-Cyclic GMP + H2O => 3-GMP + H+ | cytosol | 3.1.4.16 | BC55_RS06365 | -
Adenylate Kinase | AMP + ATP <=> 2 ADP | cytosol | 2.7.4.3 | 1165950.3.4074_17.peg | -
adenylate kinase (Inorganic triphosphate) | AMP + triphosphate(5-) <=> ADP + Diphosphate | cytosol | 2.7.4.3 | BC55_RS06875 | -
Adentylate Kinase (GTP) | AMP + GTP <=> ADP + GDP | cytosol | 2.7.4.10, 2.7.4.4 | 1165950.3.4074_17.peg | -
Adenylate Cyclase | ATP => 3,5-cyclic AMP(1-) + Diphosphate | cytosol | 4.6.1.1 | (BC55_RS10320 or BC55_RS21520) or (BC55_RS21520 or BC55_RS10320) | -
ADPribose Diphosphatase | ADPribose + H2O => AMP + 2 H+ + alpha-D-Ribose 5-phosphate | cytosol | 3.6.1.13 | BC55_RS13580 | -
AMP nucleosidase | AMP + H2O => Adenine + alpha-D-Ribose 5-phosphate | cytosol | 3.2.2.4 | BC55_RS11635 | -
adenine deaminase | Adenine + H2O + H+ => Hypoxanthine + Ammonium | cytosol | 3.5.4.2 | BC55_RS26370 | -
hypoxanthine dehydrogenase | H2O + Hypoxanthine + NAD+ => H+ + NADH + Xanthine | cytosol | 1.17.1.4 | BC55_RS22995 or BC55_RS24510 or BC55_RS24505 or BC55_RS24500 | -
Purine-Nucleoside Phosphorylase (Xanthosine) | phosphate + xanthosine <=> alpha-D-Ribose 1-phosphate + Xanthine | cytosol | 2.4.2.-, 2.4.2.1 | BC55_RS12985 or BC55_RS25020 | -
Purine-Nucleoside Phosphorylase (Adenosine) | Adenosine + phosphate <=> Adenine + alpha-D-Ribose 1-phosphate | cytosol | 2.4.2.1 | BC55_RS12985 or BC55_RS25020 | -
Ap4A hydrolase | P(1),P(4)-bis(5-adenosyl) tetraphosphate(4-) + H2O => 2 ADP + 2 H+ | cytosol | 3.6.1.41 | BC55_RS15090 | -
3, 5-Bisphosphate Nucleotidase | H2O + adenosine 3,5-bismonophosphate(4-) => AMP + phosphate | cytosol | 3.1.3.7, 3.1.3.97 | BC55_RS06370 | -
ATPcytidine 5-Phosphotransferase | ATP + Cytidine => ADP + CMP + H+ | cytosol | 2.7.1.213, 2.7.1.48 | BC55_RS02560 | -
cytidine kinase (GTP) | Cytidine + GTP => CMP + GDP + H+ | cytosol | 2.7.1.213, 2.7.1.48 | BC55_RS02560 | -
Cytidylate Kinase (CMP) | ATP + CMP <=> ADP + CDP | cytosol | 2.7.4.14, 2.7.4.25 | BC55_RS03800 | -
adenylate kinase (CTP) | AMP + CTP <=> ADP + CDP | cytosol | - | 1165950.3.4074_17.peg | -
Nucleoside-Diphosphate Kinase (ATP:CDP) | ATP + CDP <=> ADP + CTP | cytosol | 2.7.4.6 | BC55_RS21130 | -
dCTP deaminase | CTP + H2O + H+ => Ammonium + UTP | cytosol | 3.5.4.13 | BC55_RS02555 | -
CTP Synthase (NH3) | ATP + Ammonium + UTP => ADP + CTP + 2 H+ + phosphate | cytosol | 6.3.4.2 | BC55_RS14325 | -
ribonucleoside-triphosphate reductase (CTP) | CTP + Reduced thioredoxin => dCTP + H2O + Oxidized thioredoxin | cytosol | 1.17.4.2 | BC55_RS00330 | -
adenylate kinase (dCTP) | AMP + dCTP <=> ADP + dCDP | cytosol | - | 1165950.3.4074_17.peg | -
Cytidylate Kinase (dCMP) | ATP + dCMP <=> ADP + dCDP | cytosol | 2.7.4.13, 2.7.4.14, 2.7.4.25 | BC55_RS03800 | -
Nucleoside-Diphosphate Kinase (ATP:dCDP) | ATP + dCDP <=> ADP + dCTP | cytosol | 2.7.4.6 | BC55_RS21130 | -
dCTP deaminase | dCTP + H2O + H+ => dUTP + Ammonium | cytosol | 3.5.4.13 | BC55_RS02555 | -
adenylate kinase (dUTP) | AMP + dUTP <=> ADP + dUDP | cytosol | - | 1165950.3.4074_17.peg | -
Nucleoside-Diphosphate Kinase (ATP:dUDP) | ATP + dUDP <=> ADP + dUTP | cytosol | 2.7.4.6 | BC55_RS21130 | -
UTPcytidine 5-phosphotransferase | Cytidine + UTP => CMP + H+ + UDP | cytosol | 2.7.1.48 | BC55_RS02560 | -
Nucleoside-Diphosphate Kinase (ATP:UDP) | ATP + UDP <=> ADP + UTP | cytosol | 2.7.4.6 | 1165950.3.1270_16.peg | -
ribonucleoside-triphosphate reductase (UTP) | Reduced thioredoxin + UTP => dUTP + H2O + Oxidized thioredoxin | cytosol | 1.17.4.2 | BC55_RS00330 | -
Uridine triphosphate:AMP phosphotransferase | AMP + UTP <=> ADP + UDP | cytosol | 2.7.4.10 | 1165950.3.4074_17.peg | -
Ribonucleoside-Diphosphate Reductase (CDP) | CDP + Reduced thioredoxin => dCDP + H2O + Oxidized thioredoxin | cytosol | 1.17.4.1 | BC55_RS07730 or (BC55_RS14885 and BC55_RS14895 and BC55_RS14890) or BC55_RS07725 | -
Deoxyguanylate Kinase (dGMP:ATP) | ATP + dGMP <=> ADP + dGDP | cytosol | 2.7.4.12, 2.7.4.13, 2.7.4.8 | BC55_RS26855 or BC55_RS20505 | -
adenylate kinase (dGTP) | AMP + dGTP <=> ADP + dGDP | cytosol | - | 1165950.3.4074_17.peg | -
Nucleoside-Diphosphate Kinase (ATP:dGDP) | ATP + dGDP <=> ADP + dGTP | cytosol | 2.7.4.6 | BC55_RS21130 | -
Deoxyuridine Kinase (ATP:Deoxyuridine) | ATP + Deoxyuridine => ADP + dUMP + H+ | cytosol | 2.7.1.145, 2.7.1.21 | BC55_RS02510 | -
Thymidylate Synthase | dUMP + 5,10-Methylenetetrahydrofolate => 7,8-Dihydrofolate + dTMP | cytosol | 2.1.1.45 | 1165950.3.1952_20.peg | -
DTMP Kinase | ATP + dTMP => ADP + dTDP | cytosol | 2.7.4.12, 2.7.4.13, 2.7.4.9 | BC55_RS05455 | -
adenylate kinase (dTTP) | AMP + dTTP <=> ADP + dTDP | cytosol | - | 1165950.3.4074_17.peg | -
Nucleoside-Diphosphate Kinase (ATP:dTDP) | ATP + dTDP <=> ADP + dTTP | cytosol | 2.7.4.6 | BC55_RS21130 | -
Deoxyuridine Phosphorylase | Deoxyuridine + phosphate <=> 2-Deoxy-D-ribose 1-phosphate + uracil | cytosol | 2.4.2.1, 2.4.2.2, 2.4.2.3, 2.4.2.4 | BC55_RS12985 | -
guanosine-5-triphosphate,3-diphosphate diphosphatase | Guanosine 3-diphosphate 5-triphosphate + H2O => H+ + phosphate + Guanosine 3,5-bis(diphosphate) | cytosol | 3.6.1.40 | BC55_RS21375 | -
guanosine-3,5-bis(diphosphate) 3-diphosphatase | H2O + Guanosine 3,5-bis(diphosphate) => GDP + Diphosphate | cytosol | 3.1.7.2 | BC55_RS20515 or BC55_RS14305 | -
Inosine hydrolase | H2O + Inosine => Hypoxanthine + D-ribose | cytosol | 3.2.2.8 | BC55_RS15205 or BC55_RS02125 | -
Nucleoside-Diphosphate Kinase (ATP:GDP) | ATP + GDP <=> ADP + GTP | cytosol | 2.7.4.6 | BC55_RS21130 | -
5-Nucleotidase (dAMP) | dAMP(2-) + H2O => 2-deoxyadenosine + phosphate | cytosol | 3.1.3.5, 3.1.3.89 | BC55_RS06905 | -
Deoxyadenosine Deaminase | 2-deoxyadenosine + H2O + H+ => Deoxyinosine + Ammonium | cytosol | 3.5.4.4 | BC55_RS20015 | -
5-Nucleotidase (AMP) | AMP + H2O => Adenosine + phosphate | cytosol | 3.1.3.5 | BC55_RS06905 | -
5-Nucleotidase (dGMP) | dGMP + H2O => Deoxyguanosine + phosphate | cytosol | 3.1.3.5, 3.1.3.89 | BC55_RS06905 | -
Ribonucleoside-Diphosphate Reductase (ADP) | ADP + Reduced thioredoxin => dADP + H2O + Oxidized thioredoxin | cytosol | 1.17.4.1 | BC55_RS07730 or (BC55_RS14885 and BC55_RS14895 and BC55_RS14890) or BC55_RS07725 | -
adenylate kinase (dATP) | AMP + dATP <=> ADP + dADP | cytosol | - | 1165950.3.4074_17.peg | -
guanylate kinase (GMPdATP) | dATP + GMP <=> dADP + GDP | cytosol | 2.7.4.8 | BC55_RS26855 or BC55_RS20505 | -
Nucleoside-Diphosphate Kinase (ATP:dADP) | ATP + dADP <=> ADP + dATP | cytosol | 2.7.4.6 | BC55_RS21130 | -
ATP:AMP Phosphotransferase Ec:2.7.4.11 | ATP + dAMP(2-) <=> ADP + dADP | cytosol | 2.7.4.11 | BC55_RS06875 | -
Ribonucleoside-Diphosphate Reductase (GDP) | GDP + Reduced thioredoxin => dGDP + H2O + Oxidized thioredoxin | cytosol | 1.17.4.1 | BC55_RS07730 or (BC55_RS14885 and BC55_RS14895 and BC55_RS14890) or BC55_RS07725 | -
Ribonucleoside-Diphosphate Reductase (UDP) | Reduced thioredoxin + UDP => dUDP + H2O + Oxidized thioredoxin | cytosol | 1.17.4.1 | BC55_RS07730 or (BC55_RS14885 and BC55_RS14890 and BC55_RS14895) or BC55_RS07725 | -
ribonucleoside-triphosphate reductase (ATP) | ATP + Reduced thioredoxin => dATP + H2O + Oxidized thioredoxin | cytosol | 1.17.4.2 | BC55_RS00330 | -
ribonucleoside-triphosphate reductase (GTP) | GTP + Reduced thioredoxin => dGTP + H2O + Oxidized thioredoxin | cytosol | 1.17.4.2 | BC55_RS00330 | -
Sulfate Adenylyltransferase | ATP + H+ + sulfate => 5-adenylyl sulfate(2-) + Diphosphate | cytosol | 2.7.7.4 | 1165950.3.2589_9.peg or 1165950.3.2590_10.peg | -
Adenylyl-Sulfate Kinase | 5-adenylyl sulfate(2-) + ATP => ADP + H+ + Phosphoadenosine phosphosulfate | cytosol | 2.7.1.25 | 1165950.3.2588.peg | -
Thymidine Kinase (ATP:Thymidine) | ATP + Thymidine => ADP + dTMP + H+ | cytosol | 2.7.1.145, 2.7.1.21 | BC55_RS02510 | -
UMP Kinase | ATP + UMP <=> ADP + UDP | cytosol | 2.7.4.14, 2.7.4.22, 2.7.4.4 | - | -
Adenylosuccinate Synthase | L-aspartate + GTP + IMP => N6-(1,2-Dicarboxyethyl)-AMP + GDP + 2 H+ + phosphate | cytosol | 6.3.4.4 | 1165950.3.2329.peg | -
ITPcytidine 5-phosphotransferase | Cytidine + ITP(3-) => CMP + H+ + IDP(3-) | cytosol | 2.7.4.14 | BC55_RS03800 | -
Nucleoside-Diphosphate Kinase (ATP:IDP) | ATP + IDP(3-) <=> ADP + ITP(3-) | cytosol | 2.7.4.6 | BC55_RS21130 | -
Guanylate Kinase (GMP:ATP) | ATP + GMP <=> ADP + GDP | cytosol | 2.7.4.8 | BC55_RS26855 or BC55_RS20505 | -
GMP Reductase | GMP + 2 H+ + NADPH => IMP + NADP+ + Ammonium | cytosol | 1.7.1.7 | 1165950.3.821.peg | -
IMP Dehydrogenase | H2O + IMP + NAD+ => H+ + NADH + Xanthosine 5-phosphate | cytosol | 1.1.1.205 | 1165950.3.391_19.peg | -
GMP Synthase | ATP + L-glutamine + H2O + Xanthosine 5-phosphate => AMP + L-glutamate + GMP + 2 H+ + Diphosphate | cytosol | 6.3.5.2 | 1165950.3.390_17.peg | -
5-Nucleotidase (GMP) | GMP + H2O => Guanosine + phosphate | cytosol | 3.1.3.5 | BC55_RS06905 | -
Guanosine ribohydrolase | Guanosine + H2O => Guanine + D-ribose | cytosol | 3.2.2.1 | BC55_RS15205 or BC55_RS02125 | -
guanosine kinase | ATP + Guanosine => ADP + GMP + H+ | cytosol | 2.7.1.73 | BC55_RS06890 | -
5-Nucleotidase (XMP) | H2O + Xanthosine 5-phosphate => phosphate + xanthosine | cytosol | 3.1.3.5 | BC55_RS06905 | -
Xanthosine hydrolase | H2O + xanthosine => D-ribose + Xanthine | cytosol | 3.2.2.8 | BC55_RS02125 or BC55_RS15205 | -